Fatty acid synthesis in an organism or community that the file does not name
Subsystem of Sphingomonas_sp_MAG_01_testmultiplegenomes (TheMEMOLab/SalmonMicrobialGenomeAtlas_SMGA), a genome-scale metabolic model of an organism or community that the file does not name. It holds 96 reactions and 21 genes.

1. 10-methyl-3-hydroxy-dodecanoyl-ACP hydro-lyase
   10-methyl-3-hydroxy-dodecanoyl-ACP -> 10-methyl-trans-dodec-2-enoyl-ACP + Water  (cytosol)
   Genes: Sphingomonas_sp._MAG_01__testmultiplegenomes.RAST.CDS.3231

2. 10-methyl-trans-dodec-2-enoyl-ACPNAD+ oxidoreductase (A-specific)
   10-methyl-trans-dodec-2-enoyl-ACP + proton + Nicotinamide adenine dinucleotide - reduced -> 10-methyl-dodecanoyl-ACP + Nicotinamide adenine dinucleotide  (cytosol)
   Genes: Sphingomonas_sp._MAG_01__testmultiplegenomes.RAST.CDS.3513

3. 11-methyl-3-hydroxy-dodecanoyl-ACP hydro-lyase
   11-methyl-3-hydroxy-dodecanoyl-ACP -> 11-methyl-trans-dodec-2-enoyl-ACP + Water  (cytosol)
   Genes: Sphingomonas_sp._MAG_01__testmultiplegenomes.RAST.CDS.3231

4. 11-methyl-trans-dodec-2-enoyl-ACPNAD+ oxidoreductase (A-specific)
   11-methyl-trans-dodec-2-enoyl-ACP + proton + Nicotinamide adenine dinucleotide - reduced -> 11-methyl-dodecanoyl-ACP + Nicotinamide adenine dinucleotide  (cytosol)
   Genes: Sphingomonas_sp._MAG_01__testmultiplegenomes.RAST.CDS.3513

5. 3-hydroxyacyl-[acyl-carrier-protein] dehydratase (n-C12:1), EC 4.2.1.61
   (R)-3-hydroxy-cis-dodec-5-enoyl-[acyl-carrier protein] -> Water + trans-3-cis-5-dodecenoyl-[acyl-carrier protein]  (cytosol)
   Genes: Sphingomonas_sp._MAG_01__testmultiplegenomes.RAST.CDS.3231

6. 3-hydroxyacyl-[acyl-carrier-protein] dehydratase (n-C14:1), EC 4.2.1.61
   (R)-3-hydroxy-cis-myristol-7-eoyl-[acyl-carrier protein] -> Water + trans-3-cis-7-myristoleoyl-[acyl-carrier protein]  (cytosol)
   Genes: Sphingomonas_sp._MAG_01__testmultiplegenomes.RAST.CDS.3231

7. 14-methyl-3-hydroxy-hexa-decanoyl-ACP hydro-lyase
   14-methyl-3-hydroxy-hexa-decanoyl-ACP -> 14-methyl-trans-hexa-dec-2-enoyl-ACP + Water  (cytosol)
   Genes: Sphingomonas_sp._MAG_01__testmultiplegenomes.RAST.CDS.3231

8. 14-methyl-trans-hexa-dec-2-enoyl-ACPNAD+ oxidoreductase (A-specific)
   14-methyl-trans-hexa-dec-2-enoyl-ACP + proton + Nicotinamide adenine dinucleotide - reduced -> 14-methyl-hexa-decanoyl-ACP + Nicotinamide adenine dinucleotide  (cytosol)
   Genes: Sphingomonas_sp._MAG_01__testmultiplegenomes.RAST.CDS.3513

9. 15-methyl-3-hydroxy-hexa-decanoyl-ACP hydro-lyase
   15-methyl-3-hydroxy-hexa-decanoyl-ACP -> 15-methyl-trans-hexa-dec-2-enoyl-ACP + Water  (cytosol)
   Genes: Sphingomonas_sp._MAG_01__testmultiplegenomes.RAST.CDS.3231

10. 15-methyl-trans-hexa-dec-2-enoyl-ACPNAD+ oxidoreductase (A-specific)
   15-methyl-trans-hexa-dec-2-enoyl-ACP + proton + Nicotinamide adenine dinucleotide - reduced -> 15-methyl-hexa-decanoyl-ACP + Nicotinamide adenine dinucleotide  (cytosol)
   Genes: Sphingomonas_sp._MAG_01__testmultiplegenomes.RAST.CDS.3513

11. 4-methyl-3-hydroxy-hexanoyl-ACP hydro-lyase
   4-methyl-3-hydroxy-hexanoyl-ACP -> 4-methyl-trans-hex-2-enoyl-ACP + Water  (cytosol)
   Genes: Sphingomonas_sp._MAG_01__testmultiplegenomes.RAST.CDS.3231

12. 4-methyl-trans-hex-2-enoyl-ACPNAD+ oxidoreductase (A-specific)
   4-methyl-trans-hex-2-enoyl-ACP + proton + Nicotinamide adenine dinucleotide - reduced -> 4-methyl-hexanoyl-ACP + Nicotinamide adenine dinucleotide  (cytosol)
   Genes: Sphingomonas_sp._MAG_01__testmultiplegenomes.RAST.CDS.3513

13. 5-methyl-3-hydroxy-hexanoyl-ACP hydro-lyase
   5-methyl-3-hydroxy-hexanoyl-ACP -> 5-methyl-trans-hex-2-enoyl-ACP + Water  (cytosol)
   Genes: Sphingomonas_sp._MAG_01__testmultiplegenomes.RAST.CDS.3231

14. 5-methyl-trans-hex-2-enoyl-ACPNAD+ oxidoreductase (A-specific)
   5-methyl-trans-hex-2-enoyl-ACP + proton + Nicotinamide adenine dinucleotide - reduced -> 5-methyl-hexanoyl-ACP + Nicotinamide adenine dinucleotide  (cytosol)
   Genes: Sphingomonas_sp._MAG_01__testmultiplegenomes.RAST.CDS.3513

15. 7-methyl-3-hydroxy-octanoyl-ACP hydro-lyase
   7-methyl-3-hydroxy-octanoyl-ACP -> 7-methyl-trans-oct-2-enoyl-ACP + Water  (cytosol)
   Genes: Sphingomonas_sp._MAG_01__testmultiplegenomes.RAST.CDS.3231

16. 7-methyl-trans-oct-2-enoyl-ACPNAD+ oxidoreductase (A-specific)
   7-methyl-trans-oct-2-enoyl-ACP + proton + Nicotinamide adenine dinucleotide - reduced -> 7-methyl-octanoyl-ACP + Nicotinamide adenine dinucleotide  (cytosol)
   Genes: Sphingomonas_sp._MAG_01__testmultiplegenomes.RAST.CDS.3513

17. acyl-CoA dehydrogenase (hexanoyl-CoA), EC 1.3.99.3
   Flavin adenine dinucleotide oxidized + Hexanoyl-CoA (n-C6:0CoA) <-> Flavin adenine dinucleotide reduced + trans-Hex-2-enoyl-CoA  (cytosol)
   Genes: (Sphingomonas_sp._MAG_01__testmultiplegenomes.RAST.CDS.3373 or Sphingomonas_sp._MAG_01__testmultiplegenomes.RAST.CDS.3705) or (Sphingomonas_sp._MAG_01__testmultiplegenomes.RAST.CDS.3827 or Sphingomonas_sp._MAG_01__testmultiplegenomes.RAST.CDS.640)

18. 3-hydroxyacyl-CoA dehydratase (3-hydroxyhexanoyl-CoA), EC 4.2.1.17, 4.2.1.74
   (S)-3-Hydroxyhexanoyl-CoA <-> Water + trans-Hex-2-enoyl-CoA  (cytosol)
   Genes: Sphingomonas_sp._MAG_01__testmultiplegenomes.RAST.CDS.2295 or (Sphingomonas_sp._MAG_01__testmultiplegenomes.RAST.CDS.641 or Sphingomonas_sp._MAG_01__testmultiplegenomes.RAST.CDS.2513)

19. acyl-CoA dehydrogenase (octanoyl-CoA), EC 1.3.3.6, 1.3.8.7, 1.3.8.8
   Flavin adenine dinucleotide oxidized + Octanoyl-CoA (n-C8:0CoA) <-> Flavin adenine dinucleotide reduced + trans-Oct-2-enoyl-CoA  (cytosol)
   Genes: (Sphingomonas_sp._MAG_01__testmultiplegenomes.RAST.CDS.3373 or Sphingomonas_sp._MAG_01__testmultiplegenomes.RAST.CDS.3705) or (Sphingomonas_sp._MAG_01__testmultiplegenomes.RAST.CDS.3827 or Sphingomonas_sp._MAG_01__testmultiplegenomes.RAST.CDS.640)

20. 3-hydroxyacyl-CoA dehydratase (3-hydroxyoctanoyl-CoA), EC 4.2.1.17, 4.2.1.74
   (S)-3-Hydroxyoctanoyl-CoA <-> Water + trans-Oct-2-enoyl-CoA  (cytosol)
   Genes: (Sphingomonas_sp._MAG_01__testmultiplegenomes.RAST.CDS.2513 or Sphingomonas_sp._MAG_01__testmultiplegenomes.RAST.CDS.641) or Sphingomonas_sp._MAG_01__testmultiplegenomes.RAST.CDS.2295

21. acyl-CoA dehydrogenase (decanoyl-CoA), EC 1.3.99.3
   Decanoyl-CoA (n-C10:0CoA) + Flavin adenine dinucleotide oxidized <-> trans-Dec-2-enoyl-CoA + Flavin adenine dinucleotide reduced  (cytosol)
   Genes: (Sphingomonas_sp._MAG_01__testmultiplegenomes.RAST.CDS.3705 or Sphingomonas_sp._MAG_01__testmultiplegenomes.RAST.CDS.3373) or (Sphingomonas_sp._MAG_01__testmultiplegenomes.RAST.CDS.640 or Sphingomonas_sp._MAG_01__testmultiplegenomes.RAST.CDS.3827)

22. 3-hydroxyacyl-CoA dehydratase (3-hydroxydecanoyl-CoA), EC 4.2.1.17, 4.2.1.74
   (S)-3-Hydroxydecanoyl-CoA <-> trans-Dec-2-enoyl-CoA + Water  (cytosol)
   Genes: (Sphingomonas_sp._MAG_01__testmultiplegenomes.RAST.CDS.2513 or Sphingomonas_sp._MAG_01__testmultiplegenomes.RAST.CDS.641) or Sphingomonas_sp._MAG_01__testmultiplegenomes.RAST.CDS.2295

23. acyl-CoA dehydrogenase (dodecanoyl-CoA), EC 1.3.3.6, 1.3.8.7, 1.3.8.8
   Dodecanoyl-CoA (n-C12:0CoA) + Flavin adenine dinucleotide oxidized <-> trans-Dodec-2-enoyl-CoA + Flavin adenine dinucleotide reduced  (cytosol)
   Genes: (Sphingomonas_sp._MAG_01__testmultiplegenomes.RAST.CDS.3705 or Sphingomonas_sp._MAG_01__testmultiplegenomes.RAST.CDS.3373) or (Sphingomonas_sp._MAG_01__testmultiplegenomes.RAST.CDS.640 or Sphingomonas_sp._MAG_01__testmultiplegenomes.RAST.CDS.3827)

24. 3-hydroxyacyl-CoA dehydratase (3-hydroxydodecanoyl-CoA), EC 4.2.1.17, 4.2.1.74
   (S)-3-Hydroxydodecanoyl-CoA <-> trans-Dodec-2-enoyl-CoA + Water  (cytosol)
   Genes: (Sphingomonas_sp._MAG_01__testmultiplegenomes.RAST.CDS.2513 or Sphingomonas_sp._MAG_01__testmultiplegenomes.RAST.CDS.641) or Sphingomonas_sp._MAG_01__testmultiplegenomes.RAST.CDS.2295

25. enoyl-[acyl-carrier-protein] reductase (NADH) (n-C10:0), EC 2.3.1.-
   proton + Nicotinamide adenine dinucleotide - reduced + trans-Dec-2-enoyl-[acyl-carrier protein] -> Decanoyl-ACP (n-C10:0ACP) + Nicotinamide adenine dinucleotide  (cytosol)
   Genes: Sphingomonas_sp._MAG_01__testmultiplegenomes.RAST.CDS.3513

26. 3-oxoacyl-[acyl-carrier-protein] synthase (n-C12:0), EC 2.3.1.86
   Decanoyl-ACP (n-C10:0ACP) + proton + Malonyl-[acyl-carrier protein] -> 3-Oxododecanoyl-[acyl-carrier protein] + acyl carrier protein + Carbon dioxide  (cytosol)
   Genes: Sphingomonas_sp._MAG_01__testmultiplegenomes.RAST.CDS.1400

27. 3-oxoacyl-[acyl-carrier-protein] reductase (n-C12:0), EC 1.1.1.100, 2.3.1.-, 2.3.1.85
   3-Oxododecanoyl-[acyl-carrier protein] + proton + Nicotinamide adenine dinucleotide phosphate - reduced <-> (R)-3-Hydroxydodecanoyl-[acyl-carrier protein] + Nicotinamide adenine dinucleotide phosphate  (cytosol)
   Genes: Sphingomonas_sp._MAG_01__testmultiplegenomes.RAST.CDS.1398

28. 3-hydroxyacyl-[acyl-carrier-protein] dehydratase (n-C12:0), EC 2.3.1.-, 2.3.1.85, 2.3.1.86
   (R)-3-Hydroxydodecanoyl-[acyl-carrier protein] -> Water + trans-Dodec-2-enoyl-[acyl-carrier protein]  (cytosol)
   Genes: Sphingomonas_sp._MAG_01__testmultiplegenomes.RAST.CDS.3231

29. enoyl-[acyl-carrier-protein] reductase (NADH) (n-C12:0), EC 2.3.1.-
   proton + Nicotinamide adenine dinucleotide - reduced + trans-Dodec-2-enoyl-[acyl-carrier protein] -> Dodecanoyl-ACP (n-C12:0ACP) + Nicotinamide adenine dinucleotide  (cytosol)
   Genes: Sphingomonas_sp._MAG_01__testmultiplegenomes.RAST.CDS.3513

30. 3-oxoacyl-[acyl-carrier-protein] synthase (n-C14:0), EC 2.3.1.86
   Dodecanoyl-ACP (n-C12:0ACP) + proton + Malonyl-[acyl-carrier protein] -> 3-Oxotetradecanoyl-[acyl-carrier protein] + acyl carrier protein + Carbon dioxide  (cytosol)
   Genes: Sphingomonas_sp._MAG_01__testmultiplegenomes.RAST.CDS.1400

31. 3-oxoacyl-[acyl-carrier-protein] reductase (n-C14:0), EC 1.1.1.100, 2.3.1.-, 2.3.1.85
   3-Oxotetradecanoyl-[acyl-carrier protein] + proton + Nicotinamide adenine dinucleotide phosphate - reduced <-> (R)-3-Hydroxytetradecanoyl-[acyl-carrier protein] + Nicotinamide adenine dinucleotide phosphate  (cytosol)
   Genes: Sphingomonas_sp._MAG_01__testmultiplegenomes.RAST.CDS.1398

32. acyl-[acyl-carrier-protein] synthetase  (n-C14:1), EC 6.2.1.20
   acyl carrier protein + ATP + tetradecenoate (n-C14:1) -> AMP + Diphosphate + cis-tetradec-7-enoyl-[acyl-carrier protein] (n-C14:1)  (cytosol)
   Genes: Sphingomonas_sp._MAG_01__testmultiplegenomes.RAST.CDS.1399 or Sphingomonas_sp._MAG_01__testmultiplegenomes.RAST.CDS.3977

33. acyl-[acyl-carrier-protein] synthetase  (n-C16:1)
   acyl carrier protein + ATP + Hexadecenoate (n-C16:1) -> AMP + cis-hexadec-9-enoyl-[acyl-carrier protein] (n-C16:1) + Diphosphate  (cytosol)
   Genes: Sphingomonas_sp._MAG_01__testmultiplegenomes.RAST.CDS.1399 or Sphingomonas_sp._MAG_01__testmultiplegenomes.RAST.CDS.3977

34. acyl-[acyl-carrier-protein] synthetase  (n-C12:0), EC 6.2.1.
   acyl carrier protein + ATP + laurate -> AMP + Dodecanoyl-ACP (n-C12:0ACP) + Diphosphate  (cytosol)
   Genes: Sphingomonas_sp._MAG_01__testmultiplegenomes.RAST.CDS.3977 or Sphingomonas_sp._MAG_01__testmultiplegenomes.RAST.CDS.1399

35. acyl-[acyl-carrier-protein] synthetase  (n-C10:0), EC 6.2.1.20
   acyl carrier protein + ATP + Decanoate (n-C10:0) -> AMP + Decanoyl-ACP (n-C10:0ACP) + Diphosphate  (cytosol)
   Genes: Sphingomonas_sp._MAG_01__testmultiplegenomes.RAST.CDS.1399 or Sphingomonas_sp._MAG_01__testmultiplegenomes.RAST.CDS.3977

36. 10-methyl-trans-undec-2-enoyl-ACPNAD+ oxidoreductase (A-specific)
   10-methyl-trans-undec-2-enoyl-ACP + proton + Nicotinamide adenine dinucleotide - reduced -> 10-methyl-undecanoyl-ACP + Nicotinamide adenine dinucleotide  (cytosol)
   Genes: Sphingomonas_sp._MAG_01__testmultiplegenomes.RAST.CDS.3513

37. 12-methyl-trans-tridec-2-enoyl-ACPNAD+ oxidoreductase (A-specific)
   12-methyl-trans-tridec-2-enoyl-ACP + proton + Nicotinamide adenine dinucleotide - reduced -> 12-methyl-tridecanoyl-ACP + Nicotinamide adenine dinucleotide  (cytosol)
   Genes: Sphingomonas_sp._MAG_01__testmultiplegenomes.RAST.CDS.3513

38. 12-methyl-trans-tetra-dec-2-enoyl-ACPNAD+ oxidoreductase (A-specific)
   12-methyl-trans-tetra-dec-2-enoyl-ACP + proton + Nicotinamide adenine dinucleotide - reduced -> 12-methyl-tetra-decanoyl-ACP + Nicotinamide adenine dinucleotide  (cytosol)
   Genes: Sphingomonas_sp._MAG_01__testmultiplegenomes.RAST.CDS.3513

39. 13-methyl-trans-tetra-dec-2-enoyl-ACPNAD+ oxidoreductase (A-specific)
   13-methyl-trans-tetra-dec-2-enoyl-ACP + proton + Nicotinamide adenine dinucleotide - reduced -> 13-methyl-tetra-decanoyl-ACP + Nicotinamide adenine dinucleotide  (cytosol)
   Genes: Sphingomonas_sp._MAG_01__testmultiplegenomes.RAST.CDS.3513

40. enoyl-[acyl-carrier-protein] reductase (NADH) (n-C14:0), EC 2.3.1.-
   proton + Nicotinamide adenine dinucleotide - reduced + trans-Tetradec-2-enoyl-[acyl-carrier protein] -> Myristoyl-ACP (n-C14:0ACP) + Nicotinamide adenine dinucleotide  (cytosol)
   Genes: Sphingomonas_sp._MAG_01__testmultiplegenomes.RAST.CDS.3513

41. 3-oxoacyl-[acyl-carrier-protein] synthase (n-C16:0), EC 2.3.1.86
   proton + Malonyl-[acyl-carrier protein] + Myristoyl-ACP (n-C14:0ACP) -> 3-Oxohexadecanoyl-[acyl-carrier protein] + acyl carrier protein + Carbon dioxide  (cytosol)
   Genes: Sphingomonas_sp._MAG_01__testmultiplegenomes.RAST.CDS.1400

42. 3-oxoacyl-[acyl-carrier-protein] reductase (n-C16:0), EC 1.1.1.100, 2.3.1.-, 2.3.1.85
   3-Oxohexadecanoyl-[acyl-carrier protein] + proton + Nicotinamide adenine dinucleotide phosphate - reduced <-> R-3-hydroxypalmitoyl-[acyl-carrier protein] + Nicotinamide adenine dinucleotide phosphate  (cytosol)
   Genes: Sphingomonas_sp._MAG_01__testmultiplegenomes.RAST.CDS.1398

43. 3-hydroxyacyl-[acyl-carrier-protein] dehydratase (n-C16:0), EC 2.3.1.-, 2.3.1.85, 2.3.1.86
   R-3-hydroxypalmitoyl-[acyl-carrier protein] -> Water + trans-Hexadec-2-enoyl-[acyl-carrier protein]  (cytosol)
   Genes: Sphingomonas_sp._MAG_01__testmultiplegenomes.RAST.CDS.3231

44. enoyl-[acyl-carrier-protein] reductase (NADH) (n-C16:0), EC 1.3.1.9
   proton + Nicotinamide adenine dinucleotide - reduced + trans-Hexadec-2-enoyl-[acyl-carrier protein] -> Nicotinamide adenine dinucleotide + Palmitoyl-ACP (n-C16:0ACP)  (cytosol)
   Genes: Sphingomonas_sp._MAG_01__testmultiplegenomes.RAST.CDS.3513

45. 3-oxoacyl-[acyl-carrier-protein] synthase (n-C18:0), EC 2.3.1.41
   proton + Malonyl-[acyl-carrier protein] + Palmitoyl-ACP (n-C16:0ACP) -> 3-Oxooctadecanoyl-[acyl-carrier protein] + acyl carrier protein + Carbon dioxide  (cytosol)
   Genes: Sphingomonas_sp._MAG_01__testmultiplegenomes.RAST.CDS.1400

46. 3-oxoacyl-[acyl-carrier-protein] reductase (n-C18:0), EC 1.1.1.100
   3-Oxooctadecanoyl-[acyl-carrier protein] + proton + Nicotinamide adenine dinucleotide phosphate - reduced <-> (R)-3-Hydroxyoctadecanoyl-[acyl-carrier protein] + Nicotinamide adenine dinucleotide phosphate  (cytosol)
   Genes: Sphingomonas_sp._MAG_01__testmultiplegenomes.RAST.CDS.1398

47. 3-hydroxyacyl-[acyl-carrier-protein] dehydratase (n-C18:0), EC 2.3.1.-, 4.2.1.-, 4.2.1.61
   (R)-3-Hydroxyoctadecanoyl-[acyl-carrier protein] -> Water + trans-octadec-2-enoyl-[acyl-carrier protein]  (cytosol)
   Genes: Sphingomonas_sp._MAG_01__testmultiplegenomes.RAST.CDS.3231

48. enoyl-[acyl-carrier-protein] reductase (NADH) (n-C18:0), EC 1.3.1.9
   proton + Nicotinamide adenine dinucleotide - reduced + trans-octadec-2-enoyl-[acyl-carrier protein] -> Nicotinamide adenine dinucleotide + Octadecanoyl-ACP (n-C18:0ACP)  (cytosol)
   Genes: Sphingomonas_sp._MAG_01__testmultiplegenomes.RAST.CDS.3513

49. 14-methyl-trans-pentadec-2-enoyl-ACPNAD+ oxidoreductase (A-specific)
   14-methyl-trans-pentadec-2-enoyl-ACP + proton + Nicotinamide adenine dinucleotide - reduced -> 14-methyl-pentadecanoyl-ACP + Nicotinamide adenine dinucleotide  (cytosol)
   Genes: Sphingomonas_sp._MAG_01__testmultiplegenomes.RAST.CDS.3513

50. 4-methyl-trans-pent-2-enoyl-ACPNAD+ oxidoreductase (A-specific)
   4-methyl-trans-pent-2-enoyl-ACP + proton + Nicotinamide adenine dinucleotide - reduced -> 4-methyl-pentanoyl-ACP + Nicotinamide adenine dinucleotide  (cytosol)
   Genes: Sphingomonas_sp._MAG_01__testmultiplegenomes.RAST.CDS.3513

51. 6-methyl-trans-hept-2-enoyl-ACPNAD+ oxidoreductase (A-specific)
   6-methyl-trans-hept-2-enoyl-ACP + proton + Nicotinamide adenine dinucleotide - reduced -> 6-methyl-heptanoyl-ACP + Nicotinamide adenine dinucleotide  (cytosol)
   Genes: Sphingomonas_sp._MAG_01__testmultiplegenomes.RAST.CDS.3513

52. 6-methyl-trans-oct-2-enoyl-ACPNAD+ oxidoreductase (A-specific)
   6-methyl-trans-oct-2-enoyl-ACP + proton + Nicotinamide adenine dinucleotide - reduced -> 6-methyl-octanoyl-ACP + Nicotinamide adenine dinucleotide  (cytosol)
   Genes: Sphingomonas_sp._MAG_01__testmultiplegenomes.RAST.CDS.3513

53. 8-methyl-trans-dec-2-enoyl-ACPNAD+ oxidoreductase (A-specific)
   8-methyl-trans-dec-2-enoyl-ACP + proton + Nicotinamide adenine dinucleotide - reduced -> 8-methyl-decanoyl-ACP + Nicotinamide adenine dinucleotide  (cytosol)
   Genes: Sphingomonas_sp._MAG_01__testmultiplegenomes.RAST.CDS.3513

54. 8-methyl-trans-non-2-enoyl-ACPNAD+ oxidoreductase (A-specific)
   8-methyl-trans-non-2-enoyl-ACP + proton + Nicotinamide adenine dinucleotide - reduced -> 8-methyl-nonanoyl-ACP + Nicotinamide adenine dinucleotide  (cytosol)
   Genes: Sphingomonas_sp._MAG_01__testmultiplegenomes.RAST.CDS.3513

55. 9-methyl-trans-dec-2-enoyl-ACPNAD+ oxidoreductase (A-specific)
   9-methyl-trans-dec-2-enoyl-ACP + proton + Nicotinamide adenine dinucleotide - reduced -> 9-methyl-decanoyl-ACP + Nicotinamide adenine dinucleotide  (cytosol)
   Genes: Sphingomonas_sp._MAG_01__testmultiplegenomes.RAST.CDS.3513

56. 3-hydroxyacyl-CoA dehydratase (3-hydroxyisobutyryl-CoA), EC 4.2.1.17
   2-Methylprop-2-enoyl-CoA + Water -> (S)-3-Hydroxyisobutyryl-CoA  (cytosol)
   Genes: Sphingomonas_sp._MAG_01__testmultiplegenomes.RAST.CDS.641 or Sphingomonas_sp._MAG_01__testmultiplegenomes.RAST.CDS.2513

57. 2-Methylprop-2-enoyl-CoA (2-Methylbut-2-enoyl-CoA)
   2-methylcrotonoyl-CoA(4-) + Water <-> (2S,3S)-3-hydroxy-2-methylbutanoyl-CoA(4-)  (cytosol)
   Genes: Sphingomonas_sp._MAG_01__testmultiplegenomes.RAST.CDS.2513 or Sphingomonas_sp._MAG_01__testmultiplegenomes.RAST.CDS.641

58. 3-hydroxyacyl-CoA dehydrogenase (2-Methylacetoacetyl-CoA), EC 1.1.1.178, 1.1.1.35
   (2S,3S)-3-hydroxy-2-methylbutanoyl-CoA(4-) + Nicotinamide adenine dinucleotide <-> 2-methylacetoacetyl-CoA(4-) + proton + Nicotinamide adenine dinucleotide - reduced  (cytosol)
   Genes: Sphingomonas_sp._MAG_01__testmultiplegenomes.RAST.CDS.641

59. Fatty-Acid- Coenzyme A Ligase (Tetradecanoate)
   ATP + Coenzyme A + tetradecanoate (n-C14:0) -> AMP + Diphosphate + Tetradecanoyl-CoA (n-C14:0CoA)  (cytosol)
   Genes: Sphingomonas_sp._MAG_01__testmultiplegenomes.RAST.CDS.3751 or Sphingomonas_sp._MAG_01__testmultiplegenomes.RAST.CDS.2463 or Sphingomonas_sp._MAG_01__testmultiplegenomes.RAST.CDS.486 or Sphingomonas_sp._MAG_01__testmultiplegenomes.RAST.CDS.3829 or Sphingomonas_sp._MAG_01__testmultiplegenomes.RAST.CDS.553 or Sphingomonas_sp._MAG_01__testmultiplegenomes.RAST.CDS.1482 or Sphingomonas_sp._MAG_01__testmultiplegenomes.RAST.CDS.3602

60. acyl-CoA dehydrogenase (tetradecanoyl-CoA), EC 1.3.3.6, 1.3.8.7, 1.3.8.8
   Flavin adenine dinucleotide oxidized + Tetradecanoyl-CoA (n-C14:0CoA) <-> Flavin adenine dinucleotide reduced + trans-Tetradec-2-enoyl-CoA  (cytosol)
   Genes: (Sphingomonas_sp._MAG_01__testmultiplegenomes.RAST.CDS.3705 or Sphingomonas_sp._MAG_01__testmultiplegenomes.RAST.CDS.3373) or (Sphingomonas_sp._MAG_01__testmultiplegenomes.RAST.CDS.640 or Sphingomonas_sp._MAG_01__testmultiplegenomes.RAST.CDS.3827)

61. 3-hydroxyacyl-CoA dehydratase (3-hydroxytetradecanoyl-CoA), EC 4.2.1.17, 4.2.1.74
   (S)-3-Hydroxytetradecanoyl-CoA <-> Water + trans-Tetradec-2-enoyl-CoA  (cytosol)
   Genes: (Sphingomonas_sp._MAG_01__testmultiplegenomes.RAST.CDS.641 or Sphingomonas_sp._MAG_01__testmultiplegenomes.RAST.CDS.2513) or Sphingomonas_sp._MAG_01__testmultiplegenomes.RAST.CDS.2295

62. C160 Fatty Acid Activation
   ATP + Coenzyme A + Hexadecanoate (n-C16:0) -> AMP + Palmitoyl-CoA (n-C16:0CoA) + Diphosphate  (cytosol)
   Genes: Sphingomonas_sp._MAG_01__testmultiplegenomes.RAST.CDS.1482 or Sphingomonas_sp._MAG_01__testmultiplegenomes.RAST.CDS.3602 or Sphingomonas_sp._MAG_01__testmultiplegenomes.RAST.CDS.553 or Sphingomonas_sp._MAG_01__testmultiplegenomes.RAST.CDS.3751 or Sphingomonas_sp._MAG_01__testmultiplegenomes.RAST.CDS.2463 or Sphingomonas_sp._MAG_01__testmultiplegenomes.RAST.CDS.3829 or Sphingomonas_sp._MAG_01__testmultiplegenomes.RAST.CDS.486

63. acyl-CoA dehydrogenase (hexadecanoyl-CoA), EC 1.3.3.6, 1.3.8.7, 1.3.8.8
   Flavin adenine dinucleotide oxidized + Palmitoyl-CoA (n-C16:0CoA) <-> Flavin adenine dinucleotide reduced + trans-Hexadec-2-enoyl-CoA  (cytosol)
   Genes: (Sphingomonas_sp._MAG_01__testmultiplegenomes.RAST.CDS.3373 or Sphingomonas_sp._MAG_01__testmultiplegenomes.RAST.CDS.3705) or (Sphingomonas_sp._MAG_01__testmultiplegenomes.RAST.CDS.640 or Sphingomonas_sp._MAG_01__testmultiplegenomes.RAST.CDS.3827)

64. 3-hydroxyacyl-CoA dehydratase (3-hydroxyhexadecanoyl-CoA), EC 4.2.1.17, 4.2.1.74
   (S)-3-Hydroxyhexadecanoyl-CoA <-> Water + trans-Hexadec-2-enoyl-CoA  (cytosol)
   Genes: (Sphingomonas_sp._MAG_01__testmultiplegenomes.RAST.CDS.2513 or Sphingomonas_sp._MAG_01__testmultiplegenomes.RAST.CDS.641) or Sphingomonas_sp._MAG_01__testmultiplegenomes.RAST.CDS.2295

65. Fatty-Acid- Coenzyme A Ligase (Hexadecenoate)
   ATP + Coenzyme A + Hexadecenoate (n-C16:1) <-> AMP + Hexadecenoyl-CoA (n-C16:1CoA) + Diphosphate  (cytosol)
   Genes: Sphingomonas_sp._MAG_01__testmultiplegenomes.RAST.CDS.3602 or Sphingomonas_sp._MAG_01__testmultiplegenomes.RAST.CDS.1482 or Sphingomonas_sp._MAG_01__testmultiplegenomes.RAST.CDS.3751 or Sphingomonas_sp._MAG_01__testmultiplegenomes.RAST.CDS.2463 or Sphingomonas_sp._MAG_01__testmultiplegenomes.RAST.CDS.486 or Sphingomonas_sp._MAG_01__testmultiplegenomes.RAST.CDS.3829 or Sphingomonas_sp._MAG_01__testmultiplegenomes.RAST.CDS.553

66. C180 Fatty Acid Activation
   ATP + Coenzyme A + octadecanoate (n-C18:0) -> AMP + Diphosphate + Stearoyl-CoA (n-C18:0CoA)  (cytosol)
   Genes: Sphingomonas_sp._MAG_01__testmultiplegenomes.RAST.CDS.3602 or Sphingomonas_sp._MAG_01__testmultiplegenomes.RAST.CDS.1482 or Sphingomonas_sp._MAG_01__testmultiplegenomes.RAST.CDS.553 or Sphingomonas_sp._MAG_01__testmultiplegenomes.RAST.CDS.2463 or Sphingomonas_sp._MAG_01__testmultiplegenomes.RAST.CDS.3829 or Sphingomonas_sp._MAG_01__testmultiplegenomes.RAST.CDS.3751 or Sphingomonas_sp._MAG_01__testmultiplegenomes.RAST.CDS.486

67. C181 Fatty Acid Activation
   ATP + Coenzyme A + octadecenoate (n-C18:1) -> AMP + Octadecenoyl-CoA (n-C18:1CoA) + Diphosphate  (cytosol)
   Genes: Sphingomonas_sp._MAG_01__testmultiplegenomes.RAST.CDS.3602 or Sphingomonas_sp._MAG_01__testmultiplegenomes.RAST.CDS.1482 or Sphingomonas_sp._MAG_01__testmultiplegenomes.RAST.CDS.2463 or Sphingomonas_sp._MAG_01__testmultiplegenomes.RAST.CDS.3751 or Sphingomonas_sp._MAG_01__testmultiplegenomes.RAST.CDS.3829 or Sphingomonas_sp._MAG_01__testmultiplegenomes.RAST.CDS.486 or Sphingomonas_sp._MAG_01__testmultiplegenomes.RAST.CDS.553

68. fatty-acid--CoA ligase (ANTEISO15)
   ATP + Coenzyme A + Fatty acid (Anteiso-C15:0) <-> fa4coa,Anteiso-C15:0 CoA Anteisopentadecanoyl-CoA + AMP + Diphosphate  (cytosol)
   Genes: Sphingomonas_sp._MAG_01__testmultiplegenomes.RAST.CDS.3751 or Sphingomonas_sp._MAG_01__testmultiplegenomes.RAST.CDS.2463 or Sphingomonas_sp._MAG_01__testmultiplegenomes.RAST.CDS.3829 or Sphingomonas_sp._MAG_01__testmultiplegenomes.RAST.CDS.486 or Sphingomonas_sp._MAG_01__testmultiplegenomes.RAST.CDS.553 or Sphingomonas_sp._MAG_01__testmultiplegenomes.RAST.CDS.3602 or Sphingomonas_sp._MAG_01__testmultiplegenomes.RAST.CDS.1482

69. fatty-acid--CoA ligase (ANTEISO17)
   ATP + Coenzyme A + Fatty acid (Anteiso-C17:0) <-> fa12coa,Anteiso-C17:0 CoA Anteisoheptadecanoyl-CoA + AMP + Diphosphate  (cytosol)
   Genes: Sphingomonas_sp._MAG_01__testmultiplegenomes.RAST.CDS.1482 or Sphingomonas_sp._MAG_01__testmultiplegenomes.RAST.CDS.3602 or Sphingomonas_sp._MAG_01__testmultiplegenomes.RAST.CDS.2463 or Sphingomonas_sp._MAG_01__testmultiplegenomes.RAST.CDS.3751 or Sphingomonas_sp._MAG_01__testmultiplegenomes.RAST.CDS.486 or Sphingomonas_sp._MAG_01__testmultiplegenomes.RAST.CDS.3829 or Sphingomonas_sp._MAG_01__testmultiplegenomes.RAST.CDS.553

70. fatty-acid--CoA ligase (ISO14)
   ATP + Coenzyme A + Fatty acid (Iso-C14:0) <-> AMP + fa1coa,Iso-C14:0 CoA Isotetradecanoyl-CoA + Diphosphate  (cytosol)
   Genes: Sphingomonas_sp._MAG_01__testmultiplegenomes.RAST.CDS.3751 or Sphingomonas_sp._MAG_01__testmultiplegenomes.RAST.CDS.2463 or Sphingomonas_sp._MAG_01__testmultiplegenomes.RAST.CDS.3829 or Sphingomonas_sp._MAG_01__testmultiplegenomes.RAST.CDS.486 or Sphingomonas_sp._MAG_01__testmultiplegenomes.RAST.CDS.553 or Sphingomonas_sp._MAG_01__testmultiplegenomes.RAST.CDS.1482 or Sphingomonas_sp._MAG_01__testmultiplegenomes.RAST.CDS.3602

71. fatty-acid--CoA ligase (ISO15)
   ATP + Coenzyme A + Fatty acid (Iso-C15:0) <-> AMP + fa3coa,Iso-C15:0 CoA Isopentadecanoyl-CoA + Diphosphate  (cytosol)
   Genes: Sphingomonas_sp._MAG_01__testmultiplegenomes.RAST.CDS.2463 or Sphingomonas_sp._MAG_01__testmultiplegenomes.RAST.CDS.486 or Sphingomonas_sp._MAG_01__testmultiplegenomes.RAST.CDS.3751 or Sphingomonas_sp._MAG_01__testmultiplegenomes.RAST.CDS.3829 or Sphingomonas_sp._MAG_01__testmultiplegenomes.RAST.CDS.553 or Sphingomonas_sp._MAG_01__testmultiplegenomes.RAST.CDS.3602 or Sphingomonas_sp._MAG_01__testmultiplegenomes.RAST.CDS.1482

72. fatty-acid--CoA ligase (ISO16)
   ATP + Coenzyme A + Fatty acid (iso-C16:0) <-> AMP + fa6coa,Iso-C16:0 CoA Isohexadecanoyl-CoA + Diphosphate  (cytosol)
   Genes: Sphingomonas_sp._MAG_01__testmultiplegenomes.RAST.CDS.3602 or Sphingomonas_sp._MAG_01__testmultiplegenomes.RAST.CDS.1482 or Sphingomonas_sp._MAG_01__testmultiplegenomes.RAST.CDS.553 or Sphingomonas_sp._MAG_01__testmultiplegenomes.RAST.CDS.2463 or Sphingomonas_sp._MAG_01__testmultiplegenomes.RAST.CDS.3751 or Sphingomonas_sp._MAG_01__testmultiplegenomes.RAST.CDS.486 or Sphingomonas_sp._MAG_01__testmultiplegenomes.RAST.CDS.3829

73. fatty-acid--CoA ligase (ISO17)
   ATP + Coenzyme A + Fatty acid (Iso-C17:0) <-> AMP + fa11coa, Iso-C17:0 CoA Isoheptadecanoyl-CoA + Diphosphate  (cytosol)
   Genes: Sphingomonas_sp._MAG_01__testmultiplegenomes.RAST.CDS.553 or Sphingomonas_sp._MAG_01__testmultiplegenomes.RAST.CDS.3751 or Sphingomonas_sp._MAG_01__testmultiplegenomes.RAST.CDS.2463 or Sphingomonas_sp._MAG_01__testmultiplegenomes.RAST.CDS.486 or Sphingomonas_sp._MAG_01__testmultiplegenomes.RAST.CDS.3829 or Sphingomonas_sp._MAG_01__testmultiplegenomes.RAST.CDS.1482 or Sphingomonas_sp._MAG_01__testmultiplegenomes.RAST.CDS.3602

74. 3-hydroxyacyl-CoA dehydrogenase (acetoacetyl-CoA), EC 1.1.1.35
   Acetoacetyl-CoA + proton + Nicotinamide adenine dinucleotide - reduced <-> (S)-3-hydroxybutanoyl-CoA(4-) + Nicotinamide adenine dinucleotide  (cytosol)
   Genes: Sphingomonas_sp._MAG_01__testmultiplegenomes.RAST.CDS.641 or (Sphingomonas_sp._MAG_01__testmultiplegenomes.RAST.CDS.2513 or Sphingomonas_sp._MAG_01__testmultiplegenomes.RAST.CDS.641) or Sphingomonas_sp._MAG_01__testmultiplegenomes.RAST.CDS.1484

75. 3-hydroxyacyl-CoA dehydratase (3-hydroxybutanoyl-CoA), EC 4.2.1.150, 4.2.1.17, 4.2.1.55
   (S)-3-hydroxybutanoyl-CoA(4-) <-> crotonoyl-CoA(4-) + Water  (cytosol)
   Genes: (Sphingomonas_sp._MAG_01__testmultiplegenomes.RAST.CDS.641 or Sphingomonas_sp._MAG_01__testmultiplegenomes.RAST.CDS.2513) or Sphingomonas_sp._MAG_01__testmultiplegenomes.RAST.CDS.2295

76. 3-hydroxyacyl-CoA dehydrogenase (3-oxohexanoyl-CoA), EC 1.1.1.211, 1.1.1.35
   3-Oxohexanoyl-CoA + proton + Nicotinamide adenine dinucleotide - reduced <-> (S)-3-Hydroxyhexanoyl-CoA + Nicotinamide adenine dinucleotide  (cytosol)
   Genes: Sphingomonas_sp._MAG_01__testmultiplegenomes.RAST.CDS.641 or Sphingomonas_sp._MAG_01__testmultiplegenomes.RAST.CDS.1484

77. 3-hydroxyacyl-CoA dehydrogenase (3-oxooctanoyl-CoA), EC 1.1.1.211, 1.1.1.35
   3-Oxooctanoyl-CoA + proton + Nicotinamide adenine dinucleotide - reduced <-> (S)-3-Hydroxyoctanoyl-CoA + Nicotinamide adenine dinucleotide  (cytosol)
   Genes: Sphingomonas_sp._MAG_01__testmultiplegenomes.RAST.CDS.1484

78. 3-hydroxyacyl-CoA dehydrogenase (3-oxodecanoyl-CoA), EC 1.1.1.211, 1.1.1.35
   3-Oxodecanoyl-CoA + proton + Nicotinamide adenine dinucleotide - reduced <-> (S)-3-Hydroxydecanoyl-CoA + Nicotinamide adenine dinucleotide  (cytosol)
   Genes: Sphingomonas_sp._MAG_01__testmultiplegenomes.RAST.CDS.1484

79. 3-hydroxyacyl-CoA dehydrogenase (3-oxododecanoyl-CoA), EC 1.1.1.211, 1.1.1.35
   3-Oxododecanoyl-CoA + proton + Nicotinamide adenine dinucleotide - reduced <-> (S)-3-Hydroxydodecanoyl-CoA + Nicotinamide adenine dinucleotide  (cytosol)
   Genes: Sphingomonas_sp._MAG_01__testmultiplegenomes.RAST.CDS.1484

80. 3-hydroxyacyl-CoA dehydrogenase (3-oxotetradecanoyl-CoA), EC 1.1.1.211, 1.1.1.35
   3-Oxotetradecanoyl-CoA + proton + Nicotinamide adenine dinucleotide - reduced <-> (S)-3-Hydroxytetradecanoyl-CoA + Nicotinamide adenine dinucleotide  (cytosol)
   Genes: Sphingomonas_sp._MAG_01__testmultiplegenomes.RAST.CDS.1484

81. 3-hydroxyacyl-CoA dehydrogenase (3-oxohexadecanoyl-CoA), EC 1.1.1.211, 1.1.1.35
   3-oxopalmitoyl-CoA(4-) + proton + Nicotinamide adenine dinucleotide - reduced <-> (S)-3-Hydroxyhexadecanoyl-CoA + Nicotinamide adenine dinucleotide  (cytosol)
   Genes: Sphingomonas_sp._MAG_01__testmultiplegenomes.RAST.CDS.1484

82. 3-hydroxyadipyl-CoA dehydrogenase (NADH), EC 1.1.1.157, 1.1.1.35
   (3S)-3-Hydroxyadipyl-CoA + Nicotinamide adenine dinucleotide -> proton + Nicotinamide adenine dinucleotide - reduced + 3-Oxoadipyl-CoA  (cytosol)
   Genes: Sphingomonas_sp._MAG_01__testmultiplegenomes.RAST.CDS.641

83. beta-ketoacyl-ACP synthase, EC 2.3.1.-, 2.3.1.179, 2.3.1.180
   Acetyl-ACP + proton + Malonyl-[acyl-carrier protein] -> acyl carrier protein + Acetoacetyl-ACP + Carbon dioxide  (cytosol)
   Genes: Sphingomonas_sp._MAG_01__testmultiplegenomes.RAST.CDS.1400

84. 3-oxoacyl-[acyl-carrier-protein] reductase (n-C4:0), EC 1.1.1.100
   Acetoacetyl-ACP + proton + Nicotinamide adenine dinucleotide phosphate - reduced <-> (3R)-3-Hydroxyacyl-[acyl-carrier protein] + Nicotinamide adenine dinucleotide phosphate  (cytosol)
   Genes: Sphingomonas_sp._MAG_01__testmultiplegenomes.RAST.CDS.1398

85. 3-hydroxyacyl-[acyl-carrier-protein] dehydratase (n-C4:0), EC 4.2.1.58
   (3R)-3-Hydroxyacyl-[acyl-carrier protein] -> But-2-enoyl-[acyl-carrier protein] + Water  (cytosol)
   Genes: Sphingomonas_sp._MAG_01__testmultiplegenomes.RAST.CDS.3231

86. enoyl-[acyl-carrier-protein] reductase (NADH) (n-C4:0), EC 2.3.1.-
   But-2-enoyl-[acyl-carrier protein] + proton + Nicotinamide adenine dinucleotide - reduced -> Butyryl-ACP (n-C4:0ACP) + Nicotinamide adenine dinucleotide  (cytosol)
   Genes: Sphingomonas_sp._MAG_01__testmultiplegenomes.RAST.CDS.3513

87. 3-oxoacyl-[acyl-carrier-protein] synthase (n-C6:0), EC 2.3.1.86
   Butyryl-ACP (n-C4:0ACP) + proton + Malonyl-[acyl-carrier protein] -> 3-Oxohexanoyl-[acyl-carrier protein] + acyl carrier protein + Carbon dioxide  (cytosol)
   Genes: Sphingomonas_sp._MAG_01__testmultiplegenomes.RAST.CDS.1400

88. 3-oxoacyl-[acyl-carrier-protein] reductase (n-C6:0), EC 1.1.1.100, 2.3.1.-, 2.3.1.85
   3-Oxohexanoyl-[acyl-carrier protein] + proton + Nicotinamide adenine dinucleotide phosphate - reduced <-> (R)-3-Hydroxyhexanoyl-[acyl-carrier protein] + Nicotinamide adenine dinucleotide phosphate  (cytosol)
   Genes: Sphingomonas_sp._MAG_01__testmultiplegenomes.RAST.CDS.1398

89. 3-hydroxyacyl-[acyl-carrier-protein] dehydratase (n-C6:0), EC 2.3.1.-, 2.3.1.85, 2.3.1.86
   (R)-3-Hydroxyhexanoyl-[acyl-carrier protein] -> Water + trans-Hex-2-enoyl-[acyl-carrier protein]  (cytosol)
   Genes: Sphingomonas_sp._MAG_01__testmultiplegenomes.RAST.CDS.3231

90. enoyl-[acyl-carrier-protein] reductase (NADH) (n-C6:0), EC 2.3.1.-
   proton + Nicotinamide adenine dinucleotide - reduced + trans-Hex-2-enoyl-[acyl-carrier protein] -> Hexanoyl-ACP (n-C6:0ACP) + Nicotinamide adenine dinucleotide  (cytosol)
   Genes: Sphingomonas_sp._MAG_01__testmultiplegenomes.RAST.CDS.3513

91. 3-oxoacyl-[acyl-carrier-protein] synthase (n-C8:0), EC 2.3.1.86
   proton + Hexanoyl-ACP (n-C6:0ACP) + Malonyl-[acyl-carrier protein] -> 3-Oxooctanoyl-[acyl-carrier protein] + acyl carrier protein + Carbon dioxide  (cytosol)
   Genes: Sphingomonas_sp._MAG_01__testmultiplegenomes.RAST.CDS.1400

92. 3-oxoacyl-[acyl-carrier-protein] reductase (n-C8:0), EC 1.1.1.100, 2.3.1.-, 2.3.1.85
   3-Oxooctanoyl-[acyl-carrier protein] + proton + Nicotinamide adenine dinucleotide phosphate - reduced <-> (R)-3-Hydroxyoctanoyl-[acyl-carrier protein] + Nicotinamide adenine dinucleotide phosphate  (cytosol)
   Genes: Sphingomonas_sp._MAG_01__testmultiplegenomes.RAST.CDS.1398

93. 3-hydroxyacyl-[acyl-carrier-protein] dehydratase (n-C8:0), EC 2.3.1.-, 2.3.1.85, 2.3.1.86
   (R)-3-Hydroxyoctanoyl-[acyl-carrier protein] -> Water + trans-Oct-2-enoyl-[acyl-carrier protein]  (cytosol)
   Genes: Sphingomonas_sp._MAG_01__testmultiplegenomes.RAST.CDS.3231

94. enoyl-[acyl-carrier-protein] reductase (NADH) (n-C8:0), EC 2.3.1.-
   proton + Nicotinamide adenine dinucleotide - reduced + trans-Oct-2-enoyl-[acyl-carrier protein] -> Nicotinamide adenine dinucleotide + Octanoyl-ACP (n-C8:0ACP)  (cytosol)
   Genes: Sphingomonas_sp._MAG_01__testmultiplegenomes.RAST.CDS.3513

95. 3-oxoacyl-[acyl-carrier-protein] synthase (n-C10:0), EC 2.3.1.86
   proton + Malonyl-[acyl-carrier protein] + Octanoyl-ACP (n-C8:0ACP) -> 3-Oxodecanoyl-[acyl-carrier protein] + acyl carrier protein + Carbon dioxide  (cytosol)
   Genes: Sphingomonas_sp._MAG_01__testmultiplegenomes.RAST.CDS.1400

96. 3-oxoacyl-[acyl-carrier-protein] reductase (n-C10:0), EC 1.1.1.100, 2.3.1.-, 2.3.1.85
   3-Oxodecanoyl-[acyl-carrier protein] + proton + Nicotinamide adenine dinucleotide phosphate - reduced <-> (R)-3-Hydroxydecanoyl-[acyl-carrier protein] + Nicotinamide adenine dinucleotide phosphate  (cytosol)
   Genes: Sphingomonas_sp._MAG_01__testmultiplegenomes.RAST.CDS.1398

Genes: Sphingomonas_sp._MAG_01__testmultiplegenomes.RAST.CDS.3231, Sphingomonas_sp._MAG_01__testmultiplegenomes.RAST.CDS.1398, Sphingomonas_sp._MAG_01__testmultiplegenomes.RAST.CDS.1400, Sphingomonas_sp._MAG_01__testmultiplegenomes.RAST.CDS.1399, Sphingomonas_sp._MAG_01__testmultiplegenomes.RAST.CDS.3977, Sphingomonas_sp._MAG_01__testmultiplegenomes.RAST.CDS.3373, Sphingomonas_sp._MAG_01__testmultiplegenomes.RAST.CDS.3705, Sphingomonas_sp._MAG_01__testmultiplegenomes.RAST.CDS.3827, Sphingomonas_sp._MAG_01__testmultiplegenomes.RAST.CDS.640, Sphingomonas_sp._MAG_01__testmultiplegenomes.RAST.CDS.3513, Sphingomonas_sp._MAG_01__testmultiplegenomes.RAST.CDS.641, Sphingomonas_sp._MAG_01__testmultiplegenomes.RAST.CDS.2513, Sphingomonas_sp._MAG_01__testmultiplegenomes.RAST.CDS.2295, Sphingomonas_sp._MAG_01__testmultiplegenomes.RAST.CDS.3751, Sphingomonas_sp._MAG_01__testmultiplegenomes.RAST.CDS.2463, Sphingomonas_sp._MAG_01__testmultiplegenomes.RAST.CDS.486, Sphingomonas_sp._MAG_01__testmultiplegenomes.RAST.CDS.3829, Sphingomonas_sp._MAG_01__testmultiplegenomes.RAST.CDS.553, Sphingomonas_sp._MAG_01__testmultiplegenomes.RAST.CDS.1482, Sphingomonas_sp._MAG_01__testmultiplegenomes.RAST.CDS.3602, Sphingomonas_sp._MAG_01__testmultiplegenomes.RAST.CDS.1484